bin26_SPAdes_re-assembly_contigs.fa_assembly.RAST.mdl (vicru93/Community-scale-metabolic-modelling-in-AD): Purine metabolism
Organism: an organism or community that the file does not name
49 reactions and 49 genes.
The model file names no subsystems; reactions are grouped by the subsystem or pathway that their identifiers have in BiGG, VMH, KEGG or MetaCyc, so a group may be only a fragment of its pathway.

- Phosphate + Inosine <=> HYXN + Ribose 1-phosphate in the cytosol. inosine:phosphate alpha-D-ribosyltransferase (EC 2.4.2.15, 2.4.2.1), encoded by bin26_SPAdes_re-assembly_contigs.fa_assembly.RAST.CDS.150_mRNA and bin26_SPAdes_re-assembly_contigs.fa_assembly.RAST.CDS.150. Rhea 27649; KEGG R01863; MetaNetX MNXR103347.
- PRPP + HYXN => PPi + H+ + IMP in the cytosol. IMP:diphosphate phospho-D-ribosyltransferase (EC 2.4.2.8), encoded by bin26_SPAdes_re-assembly_contigs.fa_assembly.RAST.CDS.531 and bin26_SPAdes_re-assembly_contigs.fa_assembly.RAST.CDS.531_mRNA. Rhea 17976, 17975; KEGG R01132; MetaNetX MNXR100752.
- GTP + L-Aspartate + IMP => Phosphate + GDP + 2 H+ + Adenylosuccinate in the cytosol. IMP:L-aspartate ligase (GDP-forming) (EC 6.3.4.4), encoded by bin26_SPAdes_re-assembly_contigs.fa_assembly.RAST.CDS.1704_mRNA and bin26_SPAdes_re-assembly_contigs.fa_assembly.RAST.CDS.1704. Rhea 15756, 15754; KEGG R01135; MetaNetX MNXR95495, MNXR140004.
- Adenylosuccinate <=> AMP + Fumarate in the cytosol. N6-(1,2-dicarboxyethyl)AMP AMP-lyase (fumarate-forming) (EC 4.3.2.2), encoded by bin26_SPAdes_re-assembly_contigs.fa_assembly.RAST.CDS.1703 or bin26_SPAdes_re-assembly_contigs.fa_assembly.RAST.CDS.1703. Rhea 16856; KEGG R01083; MetaNetX MNXR140008, MNXR95493.
- SAICAR <=> H+ + Fumarate + AICAR in the cytosol. 1-(5'-Phosphoribosyl)-5-amino-4-(N-succinocarboxamide)-imidazole AMP-lyase (EC 4.3.2.2), encoded by bin26_SPAdes_re-assembly_contigs.fa_assembly.RAST.CDS.1703. Rhea 23923; KEGG R04559; MetaNetX MNXR108966, MNXR95494.
- 10-Formyltetrahydrofolate + AICAR <=> Tetrahydrofolate + FAICAR in the cytosol. 10-Formyltetrahydrofolate:5'-phosphoribosyl-5-amino-4-imidazolecarboxamide formyltransferase (EC 2.1.2.3), encoded by bin26_SPAdes_re-assembly_contigs.fa_assembly.RAST.CDS.586_mRNA and bin26_SPAdes_re-assembly_contigs.fa_assembly.RAST.CDS.586. Rhea 22195; KEGG R04560; MetaNetX MNXR139287.
- 10-Formyltetrahydrofolate + GAR <=> H+ + Tetrahydrofolate + N-Formyl-GAR in the cytosol. 10-Formyltetrahydrofolate:5'-phosphoribosylglycinamide formyltransferase (EC 2.1.2.2), encoded by bin26_SPAdes_re-assembly_contigs.fa_assembly.RAST.CDS.588_mRNA and bin26_SPAdes_re-assembly_contigs.fa_assembly.RAST.CDS.588. Rhea 15056; KEGG R04325; MetaNetX MNXR139268.
- H2O + ATP + L-Glutamine + N-Formyl-GAR => ADP + Phosphate + L-Glutamate + H+ + 5'-Phosphoribosylformylglycinamidine in the cytosol. 5'-Phosphoribosylformylglycinamide:L-glutamine amido-ligase (ADP-forming) (EC 6.3.5.3), encoded by bin26_SPAdes_re-assembly_contigs.fa_assembly.RAST.CDS.584 and bin26_SPAdes_re-assembly_contigs.fa_assembly.RAST.CDS.1424. Rhea 17132; KEGG R04463; MetaNetX MNXR139278, MNXR108904.
- ATP + 5'-Phosphoribosylformylglycinamidine => ADP + Phosphate + H+ + AIR in the cytosol. 2-(Formamido)-N1-(5-phosphoribosyl)acetamidine cyclo-ligase (ADP-forming) (EC 6.3.3.1), encoded by bin26_SPAdes_re-assembly_contigs.fa_assembly.RAST.CDS.589_mRNA and bin26_SPAdes_re-assembly_contigs.fa_assembly.RAST.CDS.589. Rhea 23033, 23035; KEGG R04208; MetaNetX MNXR139261, MNXR108734.
- H2O + IMP <=> FAICAR in the cytosol. IMP 1,2-hydrolase (decyclizing) (EC 3.5.4.10, 2.1.2.3), encoded by bin26_SPAdes_re-assembly_contigs.fa_assembly.RAST.CDS.587 and bin26_SPAdes_re-assembly_contigs.fa_assembly.RAST.CDS.587_mRNA. Rhea 18448; KEGG R01127; MetaNetX MNXR100783.
- H2O + NAD + IMP <=> NADH + H+ + XMP in the cytosol. IMP:NAD+ oxidoreductase (EC 1.1.1.205), encoded by bin26_SPAdes_re-assembly_contigs.fa_assembly.RAST.CDS.281. Rhea 11711; KEGG R01130; MetaNetX MNXR138530, MNXR100830.
- H2O + Inosine <=> D-Ribose + HYXN in the cytosol. Inosine ribohydrolase (EC 3.2.2.8, 3.2.2.2, 3.2.2.1), encoded by bin26_SPAdes_re-assembly_contigs.fa_assembly.RAST.CDS.1535 and bin26_SPAdes_re-assembly_contigs.fa_assembly.RAST.CDS.1535_mRNA. Rhea 16658, 16660; KEGG R01770; MetaNetX MNXR100844.
- H2O + Xanthosine <=> D-Ribose + XAN in the cytosol. Xanthosine ribohydrolase (EC 3.2.2.8, 3.2.2.1), encoded by bin26_SPAdes_re-assembly_contigs.fa_assembly.RAST.CDS.1535 and bin26_SPAdes_re-assembly_contigs.fa_assembly.RAST.CDS.1535_mRNA. Rhea 27995, 27997; KEGG R02143; MetaNetX MNXR105245.
- H2O + Guanosine <=> D-Ribose + Guanine in the cytosol. Guanosine ribohydrolase (EC 3.2.2.8, 3.2.2.1), encoded by bin26_SPAdes_re-assembly_contigs.fa_assembly.RAST.CDS.1535 and bin26_SPAdes_re-assembly_contigs.fa_assembly.RAST.CDS.1535_mRNA. Rhea 30774, 30772; KEGG R01677; MetaNetX MNXR100392.
- Phosphate + Guanosine <=> Guanine + Ribose 1-phosphate in the cytosol. guanosine:phosphate alpha-D-ribosyltransferase (EC 2.4.2.15, 2.4.2.1), encoded by bin26_SPAdes_re-assembly_contigs.fa_assembly.RAST.CDS.150_mRNA and bin26_SPAdes_re-assembly_contigs.fa_assembly.RAST.CDS.150. Rhea 13236; KEGG R02147; MetaNetX MNXR103345.
- PRPP + Guanine => PPi + H+ + GMP in the cytosol. GMP:diphosphate 5-phospho-alpha-D-ribosyltransferase (EC 2.4.2.7, 2.4.2.8, 2.4.2.22), encoded by bin26_SPAdes_re-assembly_contigs.fa_assembly.RAST.CDS.531 and bin26_SPAdes_re-assembly_contigs.fa_assembly.RAST.CDS.531_mRNA. Rhea 25427; KEGG R01229; MetaNetX MNXR100409.
- ATP + H+ + GMP <=> ADP + GDP in the cytosol. ATP:GMP phosphotransferase (EC 2.7.4.8), encoded by bin26_SPAdes_re-assembly_contigs.fa_assembly.RAST.CDS.1005_mRNA and bin26_SPAdes_re-assembly_contigs.fa_assembly.RAST.CDS.1005. Rhea 20783; KEGG R00332; MetaNetX MNXR100144.
- Phosphate + Deoxyguanosine <=> Guanine + deoxyribose-1-phosphate in the cytosol. Deoxyguanosine:orthophosphate ribosyltransferase (EC 2.4.2.4, 2.4.2.1), encoded by bin26_SPAdes_re-assembly_contigs.fa_assembly.RAST.CDS.150_mRNA and bin26_SPAdes_re-assembly_contigs.fa_assembly.RAST.CDS.150. Rhea 27741; KEGG R01969; MetaNetX MNXR103346, MNXR138729.
- Phosphate + Deoxyadenosine <=> Adenine + deoxyribose-1-phosphate in the cytosol. Deoxyadenosine:orthophosphate ribosyltransferase (EC 2.4.2.1), encoded by bin26_SPAdes_re-assembly_contigs.fa_assembly.RAST.CDS.150_mRNA and bin26_SPAdes_re-assembly_contigs.fa_assembly.RAST.CDS.150. Rhea 27745; KEGG R02557; MetaNetX MNXR138728, MNXR103344.
- Phosphate + Adenosine <=> Adenine + Ribose 1-phosphate in the cytosol. Adenosine:phosphate alpha-D-ribosyltransferase (EC 2.4.2.1), encoded by bin26_SPAdes_re-assembly_contigs.fa_assembly.RAST.CDS.150_mRNA and bin26_SPAdes_re-assembly_contigs.fa_assembly.RAST.CDS.150. Rhea 27645; KEGG R01561; MetaNetX MNXR103343.
- Phosphate + Xanthosine <=> XAN + Ribose 1-phosphate in the cytosol. Xanthosine:orthophosphate ribosyltransferase (EC 2.4.2.-, 2.4.2.1), encoded by bin26_SPAdes_re-assembly_contigs.fa_assembly.RAST.CDS.150_mRNA and bin26_SPAdes_re-assembly_contigs.fa_assembly.RAST.CDS.150. Rhea 27639, 27641; KEGG R02297; MetaNetX MNXR103349.
- PRPP + XAN => PPi + H+ + XMP in the cytosol. XMP:pyrophosphate phosphoribosyltransferase (EC 2.4.2.8, 2.4.2.22), encoded by bin26_SPAdes_re-assembly_contigs.fa_assembly.RAST.CDS.1730_mRNA and bin26_SPAdes_re-assembly_contigs.fa_assembly.RAST.CDS.1730. Rhea 10803, 10802; KEGG R02142; MetaNetX MNXR105243, MNXR138922.
- Phosphate + Deoxyinosine <=> HYXN + deoxyribose-1-phosphate in the cytosol. Deoxyinosine:orthophosphate ribosyltransferase (EC 2.4.2.4, 2.4.2.1), encoded by bin26_SPAdes_re-assembly_contigs.fa_assembly.RAST.CDS.150_mRNA and bin26_SPAdes_re-assembly_contigs.fa_assembly.RAST.CDS.150. Rhea 27753; KEGG R02748; MetaNetX MNXR103348, MNXR138730.
- H2O + XTP => PPi + 2 H+ + XMP in the cytosol. XTP pyrophosphohydrolase (EC 3.6.1.19, 3.6.1.66, 3.6.1.-), encoded by bin26_SPAdes_re-assembly_contigs.fa_assembly.RAST.CDS.1655. Rhea 28611, 28613; KEGG R02720; MetaNetX MNXR102051, MNXR138659.
- H2O + Guanosine 3',5'-bis(diphosphate) => PPi + GDP in the cytosol. guanosine-3',5'-bis(diphosphate) 3'-diphosphohydrolase (EC 3.1.7.2), encoded by bin26_SPAdes_re-assembly_contigs.fa_assembly.RAST.CDS.773. Rhea 14254, 14256; KEGG R00336; MetaNetX MNXR103109.
- GTP + trdrd => H2O + dGTP + trdox in the cytosol. 2'-Deoxyguanosine 5'-triphosphate:oxydized-thioredoxin 2'-oxidoreductase (EC 1.17.4.2), encoded by bin26_SPAdes_re-assembly_contigs.fa_assembly.RAST.CDS.925_mRNA and bin26_SPAdes_re-assembly_contigs.fa_assembly.RAST.CDS.925. KEGG R02020; MetaNetX MNXR104073.
- ATP + dGDP <=> ADP + dGTP in the cytosol. ATP:dGDP phosphotransferase (EC 2.7.4.6), encoded by bin26_SPAdes_re-assembly_contigs.fa_assembly.RAST.CDS.642 and bin26_SPAdes_re-assembly_contigs.fa_assembly.RAST.CDS.642_mRNA. Rhea 27693, 27691; KEGG R01857; MetaNetX MNXR96118.
- H2O + L-Glutamine + PRPP => PPi + L-Glutamate + H+ + 5-Phosphoribosylamine in the cytosol. 5-phosphoribosylamine:diphosphate phospho-alpha-D-ribosyltransferase (glutamate-amidating) (EC 2.4.2.14), encoded by bin26_SPAdes_re-assembly_contigs.fa_assembly.RAST.CDS.590 and bin26_SPAdes_re-assembly_contigs.fa_assembly.RAST.CDS.590_mRNA. Rhea 14908; KEGG R01072; MetaNetX MNXR100287.
- ATP + Glycine + 5-Phosphoribosylamine => ADP + Phosphate + H+ + GAR in the cytosol. 5-Phospho-D-ribosylamine:glycine ligase (ADP-forming) (EC 6.3.4.13), encoded by bin26_SPAdes_re-assembly_contigs.fa_assembly.RAST.CDS.585 and bin26_SPAdes_re-assembly_contigs.fa_assembly.RAST.CDS.585_mRNA. Rhea 17456; KEGG R04144; MetaNetX MNXR103139.
- ATP + GDP <=> ADP + GTP in the cytosol. ATP:GDP phosphotransferase (EC 2.7.4.6), encoded by bin26_SPAdes_re-assembly_contigs.fa_assembly.RAST.CDS.642 and bin26_SPAdes_re-assembly_contigs.fa_assembly.RAST.CDS.642_mRNA. Rhea 27689, 27687; KEGG R00330; MetaNetX MNXR96119.
- ATP + H+ + dGMP <=> ADP + dGDP in the cytosol. ATP:(d)GMP phosphotransferase (EC 2.7.4.8, 2.7.4.12), encoded by bin26_SPAdes_re-assembly_contigs.fa_assembly.RAST.CDS.1005_mRNA and bin26_SPAdes_re-assembly_contigs.fa_assembly.RAST.CDS.1005. Rhea 12700, 12698; KEGG R02090; MetaNetX MNXR97320.
- 5-phosphoribosyl-5-carboxyaminoimidazole <=> 5'-Phosphoribosyl-4-carboxy-5-aminoimidazole in the cytosol. 5-carboxyamino-1-(5-phospho-D-ribosyl)imidazole carboxymutase (EC 5.4.99.18), encoded by bin26_SPAdes_re-assembly_contigs.fa_assembly.RAST.CDS.591 and bin26_SPAdes_re-assembly_contigs.fa_assembly.RAST.CDS.591_mRNA. Rhea 13196, 13194; KEGG R07405; MetaNetX MNXR95645.
- ATP + L-Aspartate + 5'-Phosphoribosyl-4-carboxy-5-aminoimidazole => ADP + Phosphate + H+ + SAICAR in the cytosol. 1-(5-Phosphoribosyl)-5-amino-4-carboxyimidazole:L-aspartate ligase (ADP-forming) (EC 6.3.2.6), encoded by bin26_SPAdes_re-assembly_contigs.fa_assembly.RAST.CDS.1705_mRNA and bin26_SPAdes_re-assembly_contigs.fa_assembly.RAST.CDS.1705. Rhea 22629, 22631; KEGG R04591; MetaNetX MNXR103158, MNXR108987.
- ATP + IDP <=> ADP + ITP in the cytosol. ATP:IDP phosphotransferase (EC 2.7.4.6), encoded by bin26_SPAdes_re-assembly_contigs.fa_assembly.RAST.CDS.642 and bin26_SPAdes_re-assembly_contigs.fa_assembly.RAST.CDS.642_mRNA. Rhea 30350; KEGG R00722; MetaNetX MNXR101941.
- H2O + ITP => PPi + 2 H+ + IMP in the cytosol. Inosine 5'-triphosphate pyrophosphohydrolase (EC 3.6.1.19, 3.6.1.8, 3.6.1.-), encoded by bin26_SPAdes_re-assembly_contigs.fa_assembly.RAST.CDS.1655. Rhea 29402, 29400; KEGG R00720; MetaNetX MNXR102056.
- H2O + ADPribose => AMP + 2 H+ + ribose-5-phosphate in the cytosol. ADPribose ribophosphohydrolase (EC 3.6.1.21, 3.6.1.53, 3.6.1.-, 3.6.1.13), encoded by bin26_SPAdes_re-assembly_contigs.fa_assembly.RAST.CDS.15_mRNA and bin26_SPAdes_re-assembly_contigs.fa_assembly.RAST.CDS.15. Rhea 10415, 10413; KEGG R01054; MetaNetX MNXR106807.
- ATP + Sulfate <=> PPi + APS in the cytosol. ATP:sulfate adenylyltransferase (EC 2.7.7.4), encoded by bin26_SPAdes_re-assembly_contigs.fa_assembly.RAST.CDS.1420 and bin26_SPAdes_re-assembly_contigs.fa_assembly.RAST.CDS.1421_mRNA and bin26_SPAdes_re-assembly_contigs.fa_assembly.RAST.CDS.1421. Rhea 18136; KEGG R00529; MetaNetX MNXR104240.
- ATP + APS => ADP + 3-phosphoadenylylsulfate + H+ in the cytosol. ATP:adenylylsulfate 3'-phosphotransferase (EC 2.7.1.25), encoded by bin26_SPAdes_re-assembly_contigs.fa_assembly.RAST.CDS.1420 or bin26_SPAdes_re-assembly_contigs.fa_assembly.RAST.CDS.1420. KEGG R00509; MetaNetX MNXR95159.
- ATP + GTP => AMP + 2 H+ + Guanosine 5'-triphosphate,3'-diphosphate in the cytosol. ATP:GTP 3'-diphosphotransferase (EC 2.7.6.5), encoded by bin26_SPAdes_re-assembly_contigs.fa_assembly.RAST.CDS.773. Rhea 22089, 22091; KEGG R00429; MetaNetX MNXR100457.
- ATP => PPi + H+ + cAMP in the cytosol. ATP diphosphate-lyase (cyclizing; 3',5'-cyclic-AMP-forming) (EC 4.6.1.1), encoded by bin26_SPAdes_re-assembly_contigs.fa_assembly.RAST.CDS.702_mRNA and bin26_SPAdes_re-assembly_contigs.fa_assembly.RAST.CDS.702. Rhea 15390, 15392; KEGG R00089; MetaNetX MNXR95444.
- H2O + GTP => Phosphate + GDP + H+ in the cytosol. GTP phosphohydrolase (vesicle-releasing) (EC 3.6.5.3, 3.6.5.1, 3.6.1.15, 3.6.5.5, 3.6.5.4, 3.6.5.2, 3.6.1.5, 3.6.5.6), encoded by bin26_SPAdes_re-assembly_contigs.fa_assembly.RAST.CDS.1878 and bin26_SPAdes_re-assembly_contigs.fa_assembly.RAST.CDS.1878_mRNA. Rhea 19670, 19672; KEGG R00335; MetaNetX MNXR102043.
- GDP + trdrd => H2O + dGDP + trdox in the cytosol. 2'-Deoxyguanosine 5'-diphosphate:oxidized-thioredoxin 2'-oxidoreductase (EC 1.17.4.1), encoded by bin26_SPAdes_re-assembly_contigs.fa_assembly.RAST.CDS.362 and bin26_SPAdes_re-assembly_contigs.fa_assembly.RAST.CDS.1719. Rhea 28032, 28033; KEGG R02019; MetaNetX MNXR104062.
- ATP + dIDP <=> ADP + dITP in the cytosol. ATP:dIDP phosphotransferase (EC 2.7.4.6), encoded by bin26_SPAdes_re-assembly_contigs.fa_assembly.RAST.CDS.642 and bin26_SPAdes_re-assembly_contigs.fa_assembly.RAST.CDS.642_mRNA. Rhea 30942; KEGG R03530; MetaNetX MNXR101934.
- H2O + dITP => PPi + 2 H+ + dIMP in the cytosol. 2'-Deoxyinosine-5'-triphosphate pyrophosphohydrolase (EC 3.6.1.19, 3.6.1.-), encoded by bin26_SPAdes_re-assembly_contigs.fa_assembly.RAST.CDS.1655. Rhea 28343, 28345; KEGG R03531; MetaNetX MNXR102050.
- ATP + trdrd => H2O + dATP + trdox in the cytosol. 2'-Deoxyadenosine 5'-triphosphate:oxydized-thioredoxin 2'-oxidoreductase (EC 1.17.4.2), encoded by bin26_SPAdes_re-assembly_contigs.fa_assembly.RAST.CDS.925_mRNA and bin26_SPAdes_re-assembly_contigs.fa_assembly.RAST.CDS.925. KEGG R02014; MetaNetX MNXR104070.
- ATP + dADP <=> ADP + dATP in the cytosol. ATP:dADP phosphotransferase (EC 2.7.4.6), encoded by bin26_SPAdes_re-assembly_contigs.fa_assembly.RAST.CDS.642 and bin26_SPAdes_re-assembly_contigs.fa_assembly.RAST.CDS.642_mRNA. Rhea 27677, 27675; KEGG R01137; MetaNetX MNXR101940.
- 5-Hydroxy-2-oxo-4-ureido-2,5-dihydro-1H-imidazole-5-carboxylate => CO2 + (R)-Allantoin in the cytosol. rxn04457, no gene assigned. KEGG R06605; MetaNetX MNXR110387.
- ATP + H2O => ADP + Phosphate + H+ in the cytosol. ATP hydrolysis (EC 3.6.3.20, 3.6.3.28, 3.6.3.29, 3.6.3.41, 3.6.3.14, 3.6.3.6, 3.6.4.10, 3.6.3.55, 3.6.4.6, 3.6.3.30, 3.6.4.11, 3.6.3.48, 3.6.3.53, 3.6.4.1, 3.6.3.12, 3.6.3.44, 3.6.3.2, 3.6.1.15, 3.6.4.2, 3.6.3.10, 3.6.4.12, 3.6.4.4, 3.6.3.38, 3.6.3.51, 3.6.3.1, 3.6.3.5, 3.6.3.37, 3.6.3.7, 3.6.3.50, 3.6.3.39, 3.6.3.18, 3.6.3.23, 3.6.3.42, 3.6.3.9, 3.6.3.22, 3.6.3.34, 3.6.3.4, 3.6.3.19, 3.6.3.46, 3.6.3.47, 3.6.1.8, 3.6.3.3, 3.6.4.3, 3.6.4.5, 3.6.3.17, 3.6.3.27, 3.6.3.25, 3.6.3.32, 3.6.4.9, 3.6.3.8, 3.6.3.15, 3.6.3.52, 3.6.3.21, 3.6.3.43, 3.6.3.31, 3.6.4.8, 3.6.3.16, 3.6.1.3, 3.6.3.40, 3.6.3.54, 3.6.3.35, 3.6.3.36, 3.6.1.5, 3.6.4.7, 3.6.3.26, 3.6.4.13, 3.6.3.11, 3.6.3.49, 3.6.3.24, 3.6.3.33), no gene assigned. Rhea 35030, 20624; KEGG R00086, R10531; MetaNetX MNXR101689, MNXR101362.
- ATP + Adenosine => ADP + AMP + H+ in the cytosol. ATP:adenosine 5'-phosphotransferase (EC 2.7.1.74, 2.7.1.20), no gene assigned. Rhea 20825, 20827; KEGG R00185; MetaNetX MNXR95456.